iCN718 strain model 470.2928: Pyruvate metabolism
Organism: Acinetobacter baumannii strain 470.2928
19 reactions and 28 genes.

1. Malic enzyme (NAD) (ME1), EC 1.1.1.38, 1.1.1.39
   L-Malate + NAD+ -> CO2 + NADH + Pyruvate  (cytosol)
   Genes: ABAYE3731 or ABAYE1138

2. Phosphoenolpyruvate synthase (PPS), EC 2.7.9.2
   ATP C10H12N5O13P3 + H2O + Pyruvate -> AMP C10H12N5O7P + 2 H+ + Phosphoenolpyruvate + Phosphate  (cytosol)
   Genes: ABAYE1391

3. Phosphoenolpyruvate carboxylase (PPC), EC 4.1.1.31
   CO2 + H2O + Phosphoenolpyruvate -> H+ + Oxaloacetate + Phosphate  (cytosol)
   Genes: ABAYE0028

4. Phosphoenolpyruvate carboxykinase (GTP) (PEPCK_re), EC 4.1.1.32
   GTP C10H12N5O14P3 + Oxaloacetate <-> CO2 + GDP C10H12N5O11P2 + Phosphoenolpyruvate  (cytosol)
   Genes: ABAYE0818

5. ITPOXAL
   ITP C10H11N4O14P3 + Oxaloacetate <-> CO2 + IDP C10H11N4O11P2 + Phosphoenolpyruvate  (cytosol)

6. D-lactate dehydrogenase (LDH_D), EC 1.1.1.28
   D-Lactate + NAD+ <-> H+ + NADH + Pyruvate  (cytosol)
   Genes: ABAYE3796

7. L-lactate dehydrogenase (LDH_L), EC 1.1.1.27
   L-Lactate + NAD+ <-> H+ + NADH + Pyruvate  (cytosol)
   Genes: lldD [ABAYE3797]

8. L24DC
   CO2 + Pyruvate <-> Enol-oxaloacetate  (cytosol)
   Genes: ABAYE1027

9. Malic enzyme (NADP) (ME2), EC 1.1.1.40
   L-Malate + NADP+ -> CO2 + NADPH + Pyruvate  (cytosol)
   Genes: ABAYE3731 or ABAYE1138

10. (S)-Malate:(acceptor) oxidoreductase (DMALRED), EC 1.1.5.4
   FAD + L-Malate -> FADH2 + Oxaloacetate  (cytosol)
   Genes: ABAYE2869

11. Aldehyde dehydrogenase (acetaldehyde, NADP) (ALDD2y), EC 1.2.1.-, 1.2.1.4, 1.2.1.5
   Acetaldehyde + H2O + NADP+ <-> Acetate + 2 H+ + NADPH  (cytosol)
   Genes: ABAYE1028 or ABAYE1460 or ABAYE2333 or ABAYE2837

12. Acetate kinase (ACKr), EC 2.7.2.1, 2.7.2.15
   Acetate + ATP C10H12N5O13P3 <-> Acetyl phosphate + ADP C10H12N5O10P2  (cytosol)
   Genes: ABAYE3282

13. Phosphotransacetylase (PTAr), EC 2.3.1.8
   Acetyl-CoA + Phosphate <-> Acetyl phosphate + CoA  (cytosol)
   Genes: ABAYE1138 or ABAYE3283

14. AADb
   Acetate + ATP C10H12N5O13P3 <-> Acetyl-adenylate + Diphosphate  (cytosol)
   Genes: ABAYE0179 or ABAYE1413 or ABAYE3766

15. AADa
   Acetyl-adenylate + CoA <-> Acetyl-CoA + AMP C10H12N5O7P  (cytosol)
   Genes: ABAYE0179 or ABAYE1413 or ABAYE3766

16. Acetyl-CoA C-acetyltransferase (ACACT1r), EC 2.3.1.9
   2 Acetyl-CoA -> Acetoacetyl-CoA + CoA  (cytosol)
   Genes: ABAYE0629 or ABAYE0638 or ABAYE1916 or ABAYE2307

17. 2-alpha-Hydroxyethylthiamine diphosphate lipoamide (ACLS_d)
   Hydroxy ethyl Thiamin diphosphate + Lipoamide C8H15NOS2 <-> S-Acetyldihydrolipoamide + Thiamine diphosphate  (cytosol)
   Genes: ABAYE0157 or (ABAYE1947 or ABAYE1948)

18. Lactoylglutathione lyase (LGTHL), EC 4.4.1.5
   Reduced glutathione + Methylglyoxal <-> (R)-S-Lactoylglutathione  (cytosol)
   Genes: ABAYE1052

19. Hydroxyacylglutathione hydrolase (GLYOX), EC 3.1.2.6
   H2O + (R)-S-Lactoylglutathione -> Reduced glutathione + H+ + D-Lactate  (cytosol)
   Genes: ABAYE1362 or ABAYE1940

Genes: ABAYE1391, ABAYE3796, ABAYE1138, ABAYE3283, ABAYE3282, ABAYE0028, ABAYE3731, ABAYE0629, ABAYE0638, ABAYE1916, ABAYE2307, ABAYE1052, ABAYE1362, ABAYE1940, lldD, ABAYE2869, ABAYE1028, ABAYE1460, ABAYE2333, ABAYE2837, ABAYE0818, ABAYE0179, ABAYE1413, ABAYE3766, ABAYE0157, ABAYE1947, ABAYE1948, ABAYE1027